# Cardiolipin Biosynthesis CL(i-12:0/a-13:0/a-25:0/i-22:0)[rac] (SMP0408301)

Organism: Mus musculus
Category: Metabolite Pathway / Metabolic

## Description
Cardiolipin (CL) is an important component of the inner mitochondrial membrane where it constitutes about 20% of the total lipid composition. It is essential for the optimal function of numerous enzymes that are involved in mitochondrial energy metabolism (Wikipedia). Cardiolipin biosynthesis occurs mainly in the mitochondria, but there also exists an alternative synthesis route for CDP-diacylglycerol that takes place in the endoplasmic reticulum. This second route may supplement this pathway. All membrane-localized enzymes are coloured dark green in the image. First, dihydroxyacetone phosphate (or glycerone phosphate) from glycolysis is used by the cytosolic enzyme glycerol-3-phosphate dehydrogenase [NAD(+)] to synthesize sn-glycerol 3-phosphate. Second, the mitochondrial outer membrane enzyme glycerol-3-phosphate acyltransferase esterifies an acyl-group to the sn-1 position of sn-glycerol 3-phosphate to form 1-acyl-sn-glycerol 3-phosphate (lysophosphatidic acid or LPA). Third, the enzyme 1-acyl-sn-glycerol-3-phosphate acyltransferase converts LPA into phosphatidic acid (PA or 1,2-diacyl-sn-glycerol 3-phosphate) by esterifying an acyl-group to the sn-2 position of the glycerol backbone. PA is then transferred to the inner mitochondrial membrane to continue cardiolipin synthesis. Fourth, magnesium-dependent phosphatidate cytidylyltransferase catalyzes the conversion of PA into CDP-diacylglycerol. Fifth, CDP-diacylglycerol--glycerol-3-phosphate 3-phosphatidyltransferase synthesizes phosphatidylglycerophosphate (PGP). Sixth, phosphatidylglycerophosphatase and protein-tyrosine phosphatase dephosphorylates PGP to form phosphatidylglycerol (PG). Last, cardiolipin synthase catalyzes the synthesis of cardiolipin by transferring a phosphatidyl group from a second CDP-diacylglycerol to PG. It requires a divalent metal cation cofactor.

## References
PMID 3027100, PMID 3755721, PMID 3015943, PMID 1721057, PMID 16682971, PMID 16141072